One subsystem of AGORA2 Escherichia coli P0298942 7, a genome-scale metabolic model of Escherichia coli P0298942 7, version 2.01: 12 reactions and 9 genes.

1. ATP phosphoribosyltransferase, EC 2.4.2.17
   ATP + 5-Phospho-alpha-D-ribose 1-diphosphate -> Diphosphate + 1-(5-Phosphoribosyl)-ATP  (cytosol)
   Genes: 1116144.3.2168_1.peg
   MetaNetX MNXR68424

2. phosphoribosyl-ATP pyrophosphatase, EC 3.6.1.31
   H2O + 1-(5-Phosphoribosyl)-ATP -> H+ + Diphosphate + 1-(5-Phosphoribosyl)-AMP  (cytosol)
   Genes: 1116144.3.2175_5_4.peg
   MetaNetX MNXR4426

3. phosphoribosyl-AMP cyclohydrolase, EC 3.5.4.19
   H2O + 1-(5-Phosphoribosyl)-AMP -> 1-(5-Phosphoribosyl)-5-[(5-phosphoribosylamino)methylideneamino]imidazole-4-carboxamide  (cytosol)
   Genes: 1116144.3.2175_5_4.peg
   MetaNetX MNXR4424

4. 1-(5-phosphoribosyl)-5-[(5-phosphoribosylamino)methylideneamino)imidazole-4-carboxamide isomerase, EC 5.3.1.16
   1-(5-Phosphoribosyl)-5-[(5-phosphoribosylamino)methylideneamino]imidazole-4-carboxamide <-> 5-[(5-phospho-1-deoxyribulos-1-ylamino)methylideneamino]-1-(5-phosphoribosyl)imidazole-4-carboxamide  (cytosol)
   Genes: 1116144.3.2173_6.peg
   MetaNetX MNXR4439

5. Imidazole-glycerol-3-phosphate synthase, EC 2.4.2.-
   L-glutamine + 5-[(5-phospho-1-deoxyribulos-1-ylamino)methylideneamino]-1-(5-phosphoribosyl)imidazole-4-carboxamide -> 5-Amino-1-(5-Phospho-D-ribosyl)imidazole-4-carboxamide + D-erythro-1-(Imidazol-4-yl)glycerol 3-phosphate + L-glutamate + H+  (cytosol)
   Genes: 1116144.3.2172_7.peg
   MetaNetX MNXR31741

6. imidazoleglycerol-phosphate dehydratase, EC 4.2.1.19
   D-erythro-1-(Imidazol-4-yl)glycerol 3-phosphate -> H2O + 3-(Imidazol-4-yl)-2-oxopropyl phosphate  (cytosol)
   Genes: 1116144.3.2171_11_8.peg
   MetaNetX MNXR3090

7. Histidinol-phosphate aminotransferase (EC 2.6.1.9)
   2-Oxoglutarate + L-Histidinol phosphate <-> L-glutamate + 3-(Imidazol-4-yl)-2-oxopropyl phosphate  (cytosol)
   Genes: 1116144.3.2170_9.peg
   MetaNetX MNXR31722

8. histidinol-phosphatase, EC 3.1.3.15
   H2O + L-Histidinol phosphate -> L-Histidinol + phosphate  (cytosol)
   Genes: 1116144.3.2171_11_8.peg
   MetaNetX MNXR2969

9. histidinol dehydrogenase, EC 1.1.1.23
   H2O + L-Histidinol + 2 NAD+ -> 3 H+ + L-histidine + 2 NADH  (cytosol)
   Genes: 1116144.3.2169_15.peg
   MetaNetX MNXR2968

10. L-histidinol:NAD+ oxidoreductase
   L-Histidinol + NAD+ <-> H+ + L-Histidinal + NADH  (cytosol)
   Genes: ECP02989427_RS10975
   MetaNetX MNXR58251

11. L-histidinal:NAD+ oxidoreductase
   H2O + L-Histidinal + NAD+ -> 2 H+ + L-histidine + NADH  (cytosol)
   Genes: ECP02989427_RS10975
   MetaNetX MNXR59227

12. iad[c] amidohydrolase, EC 3.5.1.4
   H2O + Indole-3-acetamide -> indole-3-acetate + Ammonium  (cytosol)
   Genes: ECP02989427_RS01180
   MetaNetX MNXR81679

Genes: 1116144.3.2168_1.peg, 1116144.3.2169_15.peg, ECP02989427_RS10975, 1116144.3.2171_11_8.peg, 1116144.3.2170_9.peg, 1116144.3.2172_7.peg, ECP02989427_RS01180, 1116144.3.2175_5_4.peg, 1116144.3.2173_6.peg

Subsystem: Histidine metabolism